A KEGG organism pathway
Organism: Marinobacter sp. BSs20148 (Prokaryotes > Bacteria > other Gammaproteobacteria > Marinobacter)
The steps and any description are KEGG's general ones. This genome's genes are matched to them by orthology.

Interactions and regulation (reference wiring, genes placed by orthology):
  ompH/MRBBS_0648 [ompF] activates beta-Lactam antibiotics.
  beta-Lactam antibiotics inhibits mrcA, mrdA, ftsI and the complex of acrD/MRBBS_3521 [acrB] + mdtA/MRBBS_3520 [acrA] + tolC.
  beta-Lactam antibiotics indirectly activates ampG4.

Genes:
  MRBBS_0648: hypothetical protein [K09476]
  ompH (MRBBS_1739): Porin-like protein H [K09476]
  ampG4 (MRBBS_0957): Putative transporter AmpG 4 [K08218]
  mdtA (MRBBS_3876): Multidrug resistance protein mdtA [K03585]
  MRBBS_3520: Secretion protein HlyD [K03585]
  acrD (MRBBS_3875): putative aminoglycoside efflux pump [K18138]
  MRBBS_3521: Acriflavin resistance protein [K18138]
  tolC (MRBBS_0670): Outer membrane protein tolC [K12340]
  mrcA (MRBBS_0691): Penicillin-binding protein 1A [K05366; EC 2.4.99.28, 3.4.16.4]
  mrdA (MRBBS_0805): Penicillin-binding protein 2 [K05515; EC 3.4.16.4]
  ftsI (MRBBS_0765): Peptidoglycan synthase ftsI [K03587; EC 3.4.16.4]

This pathway is beta-Lactam resistance - Marinobacter sp. BSs20148.
KEGG pathway mbs01501
Class: Human Diseases > Drug resistance: antimicrobial
